# Cardiolipin Biosynthesis CL(18:1(9Z)/18:4(6Z,9Z,12Z,15Z)/18:0/22:5(4Z,7Z,10Z,13Z,16Z)) (SMP0653442)

Organism: Rattus norvegicus
Category: Metabolite Pathway / Metabolic
Propagated by homology from S

## Description
Cardiolipin (CL) is an important component of the inner mitochondrial membrane where it constitutes about 20% of the total lipid composition. It is essential for the optimal function of numerous enzymes that are involved in mitochondrial energy metabolism (Wikipedia). Cardiolipin biosynthesis occurs mainly in the mitochondria, but there also exists an alternative synthesis route for CDP-diacylglycerol that takes place in the endoplasmic reticulum. This second route may supplement this pathway. All membrane-localized enzymes are coloured dark green in the image. First, dihydroxyacetone phosphate (or glycerone phosphate) from glycolysis is used by the cytosolic enzyme glycerol-3-phosphate dehydrogenase [NAD(+)] to synthesize sn-glycerol 3-phosphate. Second, the mitochondrial outer membrane enzyme glycerol-3-phosphate acyltransferase esterifies an acyl-group to the sn-1 position of sn-glycerol 3-phosphate to form 1-acyl-sn-glycerol 3-phosphate (lysophosphatidic acid or LPA). Third, the enzyme 1-acyl-sn-glycerol-3-phosphate acyltransferase converts LPA into phosphatidic acid (PA or 1,2-diacyl-sn-glycerol 3-phosphate) by esterifying an acyl-group to the sn-2 position of the glycerol backbone. PA is then transferred to the inner mitochondrial membrane to continue cardiolipin synthesis. Fourth, magnesium-dependent phosphatidate cytidylyltransferase catalyzes the conversion of PA into CDP-diacylglycerol. Fifth, CDP-diacylglycerol--glycerol-3-phosphate 3-phosphatidyltransferase synthesizes phosphatidylglycerophosphate (PGP). Sixth, phosphatidylglycerophosphatase and protein-tyrosine phosphatase dephosphorylates PGP to form phosphatidylglycerol (PG). Last, cardiolipin synthase catalyzes the synthesis of cardiolipin by transferring a phosphatidyl group from a second CDP-diacylglycerol to PG. It requires a divalent metal cation cofactor.

## References
PMID 15057822, PMID 22673903, PMID 15489334, PMID 15632090